PlantCellRBA_with_BIGGid (RBAgroup/RBA-models): proline synthesis
Organism: Arabidopsis thaliana
13 reactions and 7 genes.

reaction | equation | compartment | EC | gene rule | PMID
Glu kinase | ATP + Glutamate -> ADP + Glutamate 5-phosphate | cytosol | 2.7.2.11 | (P5CS1 [AT2G39800]) or (P5CS2 [AT3G55610]) | -
GluSeA dehydrogenase | NADPH + Glutamate 5-phosphate -> Orthophosphate + NADP+ + Glutamate 5-semialdehyde | cytosol | 1.2.1.41 | (P5CS2 [AT3G55610]) or (P5CS1 [AT2G39800]) | -
spontaneous | Glutamate 5-semialdehyde -> H+, proton + H2O, water + 1-Pyrroline-5-carboxylate | cytosol | - | - | -
P5C reductase | H+, proton + NADH + 1-Pyrroline-5-carboxylate -> NAD+ + Proline | cytosol | 1.5.1.2 | P5CR [AT5G14800] | -
Glu kinase | ATP + Glutamate -> ADP + Glutamate 5-phosphate | chloroplast | 2.7.2.11 | (P5CS1 [AT2G39800]) or (P5CS2 [AT3G55610]) | -
GluSeA dehydrogenase | H+, proton + NADPH + Glutamate 5-phosphate -> NADP+ + Orthophosphate + Glutamate 5-semialdehyde | chloroplast | 1.2.1.41 | (P5CS2 [AT3G55610]) or (P5CS1 [AT2G39800]) | -
spontaneous | Glutamate 5-semialdehyde -> H2O, water + H+, proton + 1-Pyrroline-5-carboxylate | chloroplast | - | - | -
Arginase_m | H+, proton + H2O, water + Arginine -> Ornithine + Urea | mitochondrion | 3.5.3.1 | (ARGAH1 [AT4G08900]) or (ARGAH2 [AT4G08870]) | -
Orn aminotransferase | alpha-Ketoglutarate, 2-Oxoglutarate + Ornithine <-> Glutamate + Glutamate 5-semialdehyde | mitochondrion | 2.6.1.13 | DELTA-OAT [AT5G46180] | -
spontaneous | Glutamate 5-semialdehyde -> H+, proton + H2O, water + 1-Pyrroline-5-carboxylate | mitochondrion | - | - | -
Urease_m | H+, proton + H2O, water + Urea -> CO2, carbon dioxide + 2 Ammonia | mitochondrion | 3.5.1.5 | URE [AT1G67550] | -
GluSeA dehydrogenase | H+, proton + NADPH + Glutamate 5-phosphate -> Orthophosphate + NADP+ + Glutamate 5-semialdehyde | mitochondrion | 1.2.1.41 | (P5CS2 [AT3G55610]) or (P5CS1 [AT2G39800]) | -
Glu kinase | ATP + Glutamate -> ADP + Glutamate 5-phosphate | mitochondrion | 2.7.2.11 | (P5CS1 [AT2G39800]) or (P5CS2 [AT3G55610]) | -